One subsystem of Buchnera aphidicola str. APS (Acyrthosiphon pisum) (ModelSEED/ProjectNotebooks), a genome-scale metabolic model of Buchnera aphidicola str. APS (Acyrthosiphon pisum): 7 reactions and 5 genes.
The model file names no subsystems; reactions are grouped by the subsystem or pathway that their identifiers have in BiGG, VMH, KEGG or MetaCyc, so a group may be only a fragment of its pathway.

- Phosphate + N-Ribosylnicotinamide <-> Ribose 1-phosphate + Nicotinamide in the cytosol. N-Ribosylnicotinamide:orthophosphate ribosyltransferase (EC 2.4.2.1), encoded by peg_515.
- Nicotinate D-ribonucleoside + Phosphate <-> Ribose 1-phosphate + Niacin in the cytosol. Nicotinate D-ribonucleoside:orthophosphate ribosyltransferase (EC 2.4.2.1), encoded by peg_515.
- PPi + Nicotinate ribonucleotide <-> H+ + Niacin + PRPP in the cytosol. Nicotinate D-ribonucleotide:pyrophosphate phosphoribosyltransferase (EC 2.4.2.11), encoded by peg_347.
- Nicotinamide ribonucleotide + ATP <-> PPi + NAD in the cytosol. ATP:nicotinamide-nucleotide adenylyltransferase (EC 2.7.7.1, 2.7.7.18), encoded by peg_426.
- ATP + NAD <-> ADP + NADP in the cytosol. ATP:NAD+ 2'-phosphotransferase (EC 2.7.1.23), encoded by peg_184.
- Nicotinate ribonucleotide + ATP <-> PPi + Deamido-NAD in the cytosol. ATP:nicotinamide-nucleotide adenylyltransferase (EC 2.7.7.1, 2.7.7.18), encoded by peg_426.
- ATP + NH3 + Deamido-NAD -> AMP + PPi + NAD in the cytosol. Deamino-NAD+:ammonia ligase (AMP-forming) (EC 6.3.1.5, 6.3.5.1), encoded by peg_173.

Genes: peg_515, peg_347, peg_426, peg_173, peg_184

Subsystem: Nicotinate and nicotinamide metabolism